Fatty acid elongation in Lactobacillus taiwanensis
Subsystem of Lactobacillus taiwanensis strain 107u (Tjmoutinho/Lactobacillus), a genome-scale metabolic model of Lactobacillus taiwanensis. It holds 6 reactions and 1 gene.
The model file names no subsystems; reactions are grouped by the subsystem or pathway that their identifiers have in BiGG, VMH, KEGG or MetaCyc, so a group may be only a fragment of its pathway.

- Acetyl-CoA + Hexanoyl-CoA ⇌ CoA + 3-Oxooctanoyl-CoA in the cytosol. Hexanoyl-CoA:acetyl-CoA C-acyltransferase (EC 2.3.1.16), encoded by 508451_._21_._peg_._2034.
- Acetyl-CoA + Octanoyl-CoA ⇌ CoA + 3-Oxodecanoyl-CoA in the cytosol. Octanoyl-CoA:acetyl-CoA C-acyltransferase (EC 2.3.1.16), encoded by 508451_._21_._peg_._2034.
- Acetyl-CoA + Myristoyl-CoA ⇌ CoA + 3-Oxopalmitoyl-CoA in the cytosol. myristoyl-CoA:acetylCoA C-myristoyltransferase (EC 2.3.1.155, 2.3.1.16), encoded by 508451_._21_._peg_._2034.
- Acetyl-CoA + Decanoyl-CoA ⇌ CoA + 3-Oxododecanoyl-CoA in the cytosol. Decanoyl-CoA:acetyl-CoA C-acyltransferase (EC 2.3.1.16), encoded by 508451_._21_._peg_._2034.
- Acetyl-CoA + Butyryl-CoA ⇌ CoA + 3-Oxohexanoyl-CoA in the cytosol. butanoyl-CoA:acetyl-CoA C-butanoyltransferase (EC 2.3.1.16, 2.3.1.9), encoded by 508451_._21_._peg_._2034 or 508451_._21_._peg_._2034.
- Acetyl-CoA + Lauroyl-CoA ⇌ CoA + 3-Oxotetradecanoyl-CoA in the cytosol. Lauroyl-CoA:acetyl-CoA C-acyltransferase (EC 2.3.1.16), encoded by 508451_._21_._peg_._2034.